One subsystem of Mus musculus (SchroederLabWSU/ecMMU1868-TPS), a genome-scale metabolic model of Mus musculus: 76 reactions and 30 genes.

reaction | equation | compartment | EC | gene rule | PMID
Adenosylmethionine decarboxylase | S-Adenosyl-L-Methionine + H+ + 1.25104 prot_A0A1L1SV28 => S-Adenosylmethioninamine + CO2 | cytoplasm | 4.1.1.50 | Amd1 | -
Adenosylmethionine decarboxylase | S-Adenosyl-L-Methionine + H+ + 6.25735 prot_D3Z6H8 => S-Adenosylmethioninamine + CO2 | cytoplasm | 4.1.1.50 | Amd2 | -
Arginine decarboxylase, mitochondrial | L-Arginine [mitochondrion] + H+ [mitochondrion] + 20.2877 prot_A2A821 [cytoplasm] => Agmatine [mitochondrion] + CO2 [mitochondrion] | several | 4.1.1.19 | Azin2 | -
Agmatinase (m) | Agmatine [mitochondrion] + H2O [mitochondrion] + 1695.33 prot_Q8R0Z1 [cytoplasm] => Putrescine [mitochondrion] + Urea [mitochondrion] | several | 3.5.3.11 | Agmat | -
Arginine deiminase | L-Arginine + H2O + 0.915963 prot_standard => L-Citrulline + Ammonium | cytoplasm | 3.5.3.6 | - | -
D-arginine oxidase, perixosomal | D-Arginine [peroxisome] + H2O [peroxisome] + Oxygen [peroxisome] + 0.534677 prot_A0A0G2JFX0 [cytoplasm] => 5-Guanidino-2-Oxopentanoic Acid [peroxisome] + Hydrogen Peroxide [peroxisome] + Ammonium [peroxisome] | several | 1.4.3.3 | Dao | -
D-ornithine oxidase, perixosomal | H2O [peroxisome] + Oxygen [peroxisome] + D-Ornithine [peroxisome] + 0.646844 prot_A0A0G2JFX0 [cytoplasm] => 5-Amino-2-Oxopentanoic Acid [peroxisome] + Hydrogen Peroxide [peroxisome] + Ammonium [peroxisome] | several | 1.4.3.3 | Dao | -
L-Ornithine Carboxy-Lyase (Putrescine-Forming) | H+ [extracellular] + Ornithine [extracellular] + 0.836771 prot_A0A1Y7VJC5 [cytoplasm] => CO2 [extracellular] + Putrescine [extracellular] | several | - | Odc1 | -
5  methylthioadenosine phosphorylase | 5-Methylthioadenosine + Orthophosphate + 1.46243 prot_Q9CQ65 => 5-Methylthio-5-Deoxy-D-Ribose 1-Phosphate + Adenine | cytoplasm | 2.4.2.28 | Mtap | -
5-methylthioribose-1-phosphate isomerase | 5-Methylthio-5-Deoxy-D-Ribose 1-Phosphate + 0.915963 prot_standard => 5-Methylthio-5-Deoxy-D-Ribulose 1-Phosphate | cytoplasm | 5.3.1.23 | - | -
5-Methylthio-5-deoxy-D-ribulose 1-phosphate dehydratase | 5-Methylthio-5-Deoxy-D-Ribulose 1-Phosphate + 0.915963 prot_standard => 2,3-Diketo-5-Methylthio-1-Phosphopentane + H2O | cytoplasm | 4.2.1.109 | - | -
2,3-diketo-5-methylthio-1-phosphopentane degradation reaction | 2,3-Diketo-5-Methylthio-1-Phosphopentane + H2O + Oxygen + 0.915963 prot_standard => 2-Keto-4-Methylthiobutyrate + Formate + 2 H+ + Orthophosphate | cytoplasm | - | - | -
5-methylthioribose-1-phosphate isomerase (reversible) | 5-Methylthio-5-Deoxy-D-Ribulose 1-Phosphate + 0.915963 prot_standard => 5-Methylthio-5-Deoxy-D-Ribose 1-Phosphate | cytoplasm | 5.3.1.23 | - | -
L-Arginine,NADPH:oxygen oxidoreductase (N-(omega)-hydroxyarginine-forming) | L-Arginine + H+ + NADPH + Oxygen + 0.393857 prot_P60324 => H2O + NADP+ + N-(Omega)-Hydroxyarginine | cytoplasm | 1.14.13.39 | Nos3 | -
Nitric Oxide Synthase (No Forming) | NADPH + 2 N-(Omega)-Hydroxyarginine + 2 Oxygen + 0.507325 prot_P60324 => 2 L-Citrulline + 2 H2O + H+ + NADP+ + 2 Nitric Oxide | cytoplasm | - | Nos3 | -
Nitric Oxide Synthase (No Forming) | NADPH + 2 N-(Omega)-Hydroxyarginine + 2 Oxygen + 0.565804 prot_S4R255 => 2 L-Citrulline + 2 H2O + H+ + NADP+ + 2 Nitric Oxide | cytoplasm | - | Nos1 | -
Nitric Oxide Synthase (No Forming) | NADPH + 2 N-(Omega)-Hydroxyarginine + 2 Oxygen + 0.22119 prot_P60322 => 2 L-Citrulline + 2 H2O + H+ + NADP+ + 2 Nitric Oxide | cytoplasm | - | Nos2 | -
Nitric Oxide Synthase (NO forming) | NADPH + 2 N-(Omega)-Hydroxyarginine + 2 Oxygen + 0.22119 prot_P60322 => 2 L-Citrulline + 2 H2O + H+ + NADP+ + 2 Nitric Oxide | cytoplasm | 1.14.13.39 | Nos2 | -
Nitric Oxide Synthase (NO forming) | NADPH + 2 N-(Omega)-Hydroxyarginine + 2 Oxygen + 0.565804 prot_S4R255 => 2 L-Citrulline + 2 H2O + H+ + NADP+ + 2 Nitric Oxide | cytoplasm | 1.14.13.39 | Nos1 | -
Nitric Oxide Synthase (NO forming) | NADPH + 2 N-(Omega)-Hydroxyarginine + 2 Oxygen + 0.507325 prot_P60324 => 2 L-Citrulline + 2 H2O + H+ + NADP+ + 2 Nitric Oxide | cytoplasm | 1.14.13.39 | Nos3 | -
L-Arginine,NADPH:oxygen oxidoreductase (N-(omega)-hydroxyarginine-forming) | L-Arginine + H+ + NADPH + Oxygen + 0.565804 prot_S4R255 => H2O + NADP+ + N-(Omega)-Hydroxyarginine | cytoplasm | 1.14.13.39 | Nos1 | -
L-Arginine,NADPH:oxygen oxidoreductase (N-(omega)-hydroxyarginine-forming) | L-Arginine + H+ + NADPH + Oxygen + 0.167195 prot_P60322 => H2O + NADP+ + N-(Omega)-Hydroxyarginine | cytoplasm | 1.14.13.39 | Nos2 | -
Putrescine acetyltransferase | Acetyl Coenzyme A + 0.668008 prot_A2BES2 + Putrescine => N-Acetylputrescine + CoA + H+ | cytoplasm | 2.3.1.57 | Sat1 | -
N acetylputrescine oxygen oxireductase  deaminating | N-Acetylputrescine + H2O + Oxygen + 14.766 prot_Q3TPD9 => Hydrogen Peroxide + 4-Acetamidobutanal + Ammonium | cytoplasm | 1.4.3.4 | Maoa | -
N4 AcetylaminobutanalNAD oxidoreductase | H2O + 4-Acetamidobutanal + NAD+ + 3.27697 prot_Q62148 => 4-Acetamidobutanoate + 2 H+ + NADH | cytoplasm | 1.2.1.3 | Aldh1a2 | -
N4 AcetylaminobutanalNAD oxidoreductase | H2O + 4-Acetamidobutanal + NAD+ + 0.0135648 prot_E9Q1G1 => 4-Acetamidobutanoate + 2 H+ + NADH | cytoplasm | 1.2.1.3 | Aldh7a1 | -
N4 AcetylaminobutanalNAD oxidoreductase | H2O + 4-Acetamidobutanal + NAD+ + 3.15208 prot_P24549 => 4-Acetamidobutanoate + 2 H+ + NADH | cytoplasm | 1.2.1.3 | Aldh1a1 | -
N4 AcetylaminobutanalNAD oxidoreductase | H2O + 4-Acetamidobutanal + NAD+ + 2.83093 prot_B1ATI0 => 4-Acetamidobutanoate + 2 H+ + NADH | cytoplasm | 1.2.1.3 | Aldh3a2 | -
N4 AcetylaminobutanalNAD oxidoreductase | H2O + 4-Acetamidobutanal + NAD+ + 0.2203 prot_A7VL18 => 4-Acetamidobutanoate + 2 H+ + NADH | cytoplasm | 1.2.1.3 | Aldh9a1 | -
N acetylputrescine oxygen oxireductase  deaminating | N-Acetylputrescine + H2O + Oxygen + 0.613787 prot_E9Q3X6 => Hydrogen Peroxide + 4-Acetamidobutanal + Ammonium | cytoplasm | 1.4.3.4 | Maob | -
Putrescine acetyltransferase | Acetyl Coenzyme A + 0.233373 prot_Q3TTS0 + Putrescine => N-Acetylputrescine + CoA + H+ | cytoplasm | 2.3.1.57 | Sat2 | -
Putrescine:oxygen oxidoreductase (deaminating) | H2O + Oxygen + 7.87251 prot_A0A0N4SUP5 + Putrescine => 4-Aminobutanal + Hydrogen Peroxide + Ammonium | cytoplasm | 1.4.3.10, 1.4.3.22, 1.4.3.6 | Aoc1 | -
L-Arginine, NADPH:Oxygen Oxidoreductase (Nitric-Oxide-Forming) | 2 L-Arginine + NADPH + 3 Oxygen + 0.167195 prot_P60322 => 2 L-Citrulline + 2 H2O + H+ + NADP+ + 2 Nitric Oxide | cytoplasm | - | Nos2 | -
L-Arginine, NADPH:Oxygen Oxidoreductase (Nitric-Oxide-Forming) | 2 L-Arginine + NADPH + 3 Oxygen + 0.565804 prot_S4R255 => 2 L-Citrulline + 2 H2O + H+ + NADP+ + 2 Nitric Oxide | cytoplasm | - | Nos1 | -
L-Arginine, NADPH:Oxygen Oxidoreductase (Nitric-Oxide-Forming) | 2 L-Arginine + NADPH + 3 Oxygen + 0.393857 prot_P60324 => 2 L-Citrulline + 2 H2O + H+ + NADP+ + 2 Nitric Oxide | cytoplasm | - | Nos3 | -
L 4 hydroxyglutamate semialdehyde dehydrogenase  mitochondrial | L-4-Hydroxyglutamic Semialdehyde [mitochondrion] + H2O [mitochondrion] + NAD+ [mitochondrion] + 0.275961 prot_Q6P9Q7 [cytoplasm] => Erythro-4-Hydroxy-L-Glutamate [mitochondrion] + 2 H+ [mitochondrion] + NADH [mitochondrion] | several | 1.2.1.88 | Aldh4a1 | -
L-erythro-4-Hydroxyglutamate:2-oxoglutarate aminotransferase 2, mitochondrial | Erythro-4-Hydroxy-L-Glutamate [mitochondrion] + Oxaloacetate [mitochondrion] + 3.57873 prot_P05202 [cytoplasm] => 4-Hydroxy-2-Oxoglutarate [mitochondrion] + L-Aspartate [mitochondrion] | several | - | Got2 | -
2-dehydro-3-deoxy-phosphogluconate aldolase, mitochondrial | 4-Hydroxy-2-Oxoglutarate [mitochondrion] + 0.915963 prot_standard [cytoplasm] => Glyoxylate [mitochondrion] + Pyruvate [mitochondrion] | several | 4.1.3.16, 4.1.3.42 | - | -
2-dehydro-3-deoxy-phosphogluconate aldolase, mitochondrial (reversible) | Glyoxylate [mitochondrion] + 0.915963 prot_standard [cytoplasm] + Pyruvate [mitochondrion] => 4-Hydroxy-2-Oxoglutarate [mitochondrion] | several | 4.1.3.16, 4.1.3.42 | - | -
L erythro 4 Hydroxyglutamate2 oxoglutarate aminotransferase  mitochondrial | 2-Oxoglutarate [mitochondrion] + Erythro-4-Hydroxy-L-Glutamate [mitochondrion] + 24.8485 prot_P05202 [cytoplasm] => 4-Hydroxy-2-Oxoglutarate [mitochondrion] + L-Glutamate [mitochondrion] | several | 2.6.1.23 | Got2 | -
L-1-Pyrroline-3-hydroxy-5-carboxylate:NADP+ oxidoreductase Arginine and proline metabolism EC:1.5.1.12 (reversible) | Erythro-4-Hydroxy-L-Glutamate [mitochondrion] + H+ [mitochondrion] + NADPH [mitochondrion] + 0.103581 prot_Q6P9Q7 [cytoplasm] => L-1-Pyrroline-3-Hydroxy-5-Carboxylate [mitochondrion] + 2 H2O [mitochondrion] + NADP+ [mitochondrion] | several | 1.2.1.88 | Aldh4a1 | -
L hydroxyproline dehydrogenase  NAD   mitochondrial (reversible) | L-1-Pyrroline-3-Hydroxy-5-Carboxylate [mitochondrion] + 2 H+ [mitochondrion] + NADH [mitochondrion] + 0.0428644 prot_Q3TJ21 [cytoplasm] => Trans-4-Hydroxy-L-Proline [mitochondrion] + NAD+ [mitochondrion] | several | 1.5.1.12, 1.5.1.2 | Pycr2 | -
HMR 4783 | Trans-4-Hydroxy-L-Proline [mitochondrion] + NAD+ [mitochondrion] + 0.915963 prot_standard [cytoplasm] => L-1-Pyrroline-3-Hydroxy-5-Carboxylate [mitochondrion] + 2 H+ [mitochondrion] + NADH [mitochondrion] | several | - | - | -
L hydroxyproline dehydrogenase  NAD   mitochondrial (reversible) | L-1-Pyrroline-3-Hydroxy-5-Carboxylate [mitochondrion] + 2 H+ [mitochondrion] + NADH [mitochondrion] + 1.4627 prot_A2ABZ0 [cytoplasm] => Trans-4-Hydroxy-L-Proline [mitochondrion] + NAD+ [mitochondrion] | several | 1.5.1.12, 1.5.1.2 | Pycr1 | -
L hydroxyproline dehydrogenase  NAD   mitochondrial | Trans-4-Hydroxy-L-Proline [mitochondrion] + NAD+ [mitochondrion] + 0.0428644 prot_Q3TJ21 [cytoplasm] => L-1-Pyrroline-3-Hydroxy-5-Carboxylate [mitochondrion] + 2 H+ [mitochondrion] + NADH [mitochondrion] | several | 1.5.1.12, 1.5.1.2 | Pycr2 | -
L 1 pyrroline 3 hydroxy 5 carboxylate dehydrogenase | L-1-Pyrroline-3-Hydroxy-5-Carboxylate [mitochondrion] + 2 H2O [mitochondrion] + NAD+ [mitochondrion] + 0.275961 prot_Q6P9Q7 [cytoplasm] => Erythro-4-Hydroxy-L-Glutamate [mitochondrion] + H+ [mitochondrion] + NADH [mitochondrion] | several | 1.2.1.88, 1.5.1.12 | Aldh4a1 | -
L 1 Pyrroline 3 hydroxy 5 carboxylate spontaneous conversion to L 4 Hydroxyglutamate semialdehyde  mitochondrial | L-1-Pyrroline-3-Hydroxy-5-Carboxylate + H2O + H+ => L-4-Hydroxyglutamic Semialdehyde | mitochondrion | - | - | -
L 1 Pyrroline 3 hydroxy 5 carboxylate spontaneous conversion to L 4 Hydroxyglutamate semialdehyde  mitochondrial (reversible) | L-4-Hydroxyglutamic Semialdehyde => L-1-Pyrroline-3-Hydroxy-5-Carboxylate + H2O + H+ | mitochondrion | - | - | -
L-1-Pyrroline-3-hydroxy-5-carboxylate:NADP+ oxidoreductase Arginine and proline metabolism EC:1.5.1.12 | L-1-Pyrroline-3-Hydroxy-5-Carboxylate [mitochondrion] + 2 H2O [mitochondrion] + NADP+ [mitochondrion] + 0.339064 prot_Q6P9Q7 [cytoplasm] => Erythro-4-Hydroxy-L-Glutamate [mitochondrion] + H+ [mitochondrion] + NADPH [mitochondrion] | several | 1.2.1.88 | Aldh4a1 | -
L hydroxyproline dehydrogenase  NAD   mitochondrial | Trans-4-Hydroxy-L-Proline [mitochondrion] + NAD+ [mitochondrion] + 0.956374 prot_A2ABZ0 [cytoplasm] => L-1-Pyrroline-3-Hydroxy-5-Carboxylate [mitochondrion] + 2 H+ [mitochondrion] + NADH [mitochondrion] | several | 1.5.1.12, 1.5.1.2 | Pycr1 | -
L hydroxyproline dehydrogenase  NADP   mitochondrial | Trans-4-Hydroxy-L-Proline [mitochondrion] + NADP+ [mitochondrion] + 0.0428644 prot_Q3TJ21 [cytoplasm] => L-1-Pyrroline-3-Hydroxy-5-Carboxylate [mitochondrion] + 2 H+ [mitochondrion] + NADPH [mitochondrion] | several | 1.5.1.12, 1.5.1.2 | Pycr2 | -
L hydroxyproline dehydrogenase  NADP   mitochondrial | Trans-4-Hydroxy-L-Proline [mitochondrion] + NADP+ [mitochondrion] + 1.08116 prot_A2ABZ0 [cytoplasm] => L-1-Pyrroline-3-Hydroxy-5-Carboxylate [mitochondrion] + 2 H+ [mitochondrion] + NADPH [mitochondrion] | several | 1.5.1.12, 1.5.1.2 | Pycr1 | -
L glutamate 5 semialdehyde dehydratase  reversible  mitochondrial | L-Glutamate 5-Semialdehyde [mitochondrion] + 0.915963 prot_standard [cytoplasm] => 1-Pyrroline-5-Carboxylate [mitochondrion] + H2O [mitochondrion] + H+ [mitochondrion] | several | - | - | -
L glutamate 5 semialdehyde dehydratase  reversible  mitochondrial (reversible) | 1-Pyrroline-5-Carboxylate [mitochondrion] + H2O [mitochondrion] + H+ [mitochondrion] + 0.915963 prot_standard [cytoplasm] => L-Glutamate 5-Semialdehyde [mitochondrion] | several | - | - | -
Pyrroline-5-carboxylate reductase, mitochondria | 1-Pyrroline-5-Carboxylate [mitochondrion] + 2 H+ [mitochondrion] + NADPH [mitochondrion] + 0.85106 prot_A2ABZ0 [cytoplasm] => NADP+ [mitochondrion] + L-Proline [mitochondrion] | several | 1.5.1.2 | Pycr1 | -
L-Proline, 2-Oxoglutarate:Oxygen Oxidoreductase (4-Hydroxylating) | 2-Oxoglutarate [mitochondrion] + Oxygen [mitochondrion] + L-Proline [mitochondrion] + 0.0185794 prot_Q3UQ81 [cytoplasm] => Trans-4-Hydroxy-L-Proline [mitochondrion] + CO2 [mitochondrion] + Succinate [mitochondrion] | several | - | P4ha2 | -
L-Proline, 2-Oxoglutarate:Oxygen Oxidoreductase (4-Hydroxylating) | 2-Oxoglutarate [mitochondrion] + Oxygen [mitochondrion] + L-Proline [mitochondrion] + 1.84309 prot_E9Q7B0 [cytoplasm] => Trans-4-Hydroxy-L-Proline [mitochondrion] + CO2 [mitochondrion] + Succinate [mitochondrion] | several | - | P4ha1 | -
L-Proline, 2-Oxoglutarate:Oxygen Oxidoreductase (4-Hydroxylating) | 2-Oxoglutarate [mitochondrion] + Oxygen [mitochondrion] + L-Proline [mitochondrion] + 0.291268 prot_D6RFD3 [cytoplasm] => Trans-4-Hydroxy-L-Proline [mitochondrion] + CO2 [mitochondrion] + Succinate [mitochondrion] | several | - | P4ha3 | -
Proline dehydrogenase (m) | FAD [mitochondrion] + L-Proline [mitochondrion] + 0.470439 prot_A0A0R4J1T9 [cytoplasm] => 1-Pyrroline-5-Carboxylate [mitochondrion] + FADH2 [mitochondrion] + H+ [mitochondrion] | several | 1.5.-.-, 1.5.99.8 | Prodh | -
Pyrroline-5-carboxylate reductase (m) | 1-Pyrroline-5-Carboxylate [mitochondrion] + 2 H+ [mitochondrion] + NADH [mitochondrion] + 0.85106 prot_A2ABZ0 [cytoplasm] => NAD+ [mitochondrion] + L-Proline [mitochondrion] | several | 1.5.1.2, 1.5.99.8 | Pycr1 | -
HMR 4782 | Trans-4-Hydroxy-L-Proline + NAD+ + 0.915963 prot_standard => L-1-Pyrroline-3-Hydroxy-5-Carboxylate + 2 H+ + NADH | cytoplasm | - | - | -
L hydroxyproline reductase  NADP | L-1-Pyrroline-3-Hydroxy-5-Carboxylate + 2 H+ + NADPH + 0.0428644 prot_Q3TJ21 => Trans-4-Hydroxy-L-Proline + NADP+ | cytoplasm | 1.5.1.12, 1.5.1.2 | Pycr2 | -
L hydroxyproline reductase  NADP (reversible) | Trans-4-Hydroxy-L-Proline + NADP+ + 0.0428644 prot_Q3TJ21 => L-1-Pyrroline-3-Hydroxy-5-Carboxylate + 2 H+ + NADPH | cytoplasm | 1.5.1.12, 1.5.1.2 | Pycr2 | -
L hydroxyproline reductase  NADP | L-1-Pyrroline-3-Hydroxy-5-Carboxylate + 2 H+ + NADPH + 0.892032 prot_A2ABZ0 => Trans-4-Hydroxy-L-Proline + NADP+ | cytoplasm | 1.5.1.12, 1.5.1.2 | Pycr1 | -
L hydroxyproline reductase  NADP (reversible) | Trans-4-Hydroxy-L-Proline + NADP+ + 1.08116 prot_A2ABZ0 => L-1-Pyrroline-3-Hydroxy-5-Carboxylate + 2 H+ + NADPH | cytoplasm | 1.5.1.12, 1.5.1.2 | Pycr1 | -
Trans-4-Hydroxy-L-proline:NAD+ 5-oxidoreductase Arginine and proline metabolism EC:1.5.1.2 (reversible) | L-1-Pyrroline-3-Hydroxy-5-Carboxylate + 2 H+ + NADH + 0.0428644 prot_Q3TJ21 => Trans-4-Hydroxy-L-Proline + NAD+ | cytoplasm | 1.5.1.12, 1.5.1.2 | Pycr2 | -
Trans-4-Hydroxy-L-proline:NAD+ 5-oxidoreductase Arginine and proline metabolism EC:1.5.1.2 | Trans-4-Hydroxy-L-Proline + NAD+ + 0.0428644 prot_Q3TJ21 => L-1-Pyrroline-3-Hydroxy-5-Carboxylate + 2 H+ + NADH | cytoplasm | 1.5.1.12, 1.5.1.2 | Pycr2 | -
Trans-4-Hydroxy-L-proline:NAD+ 5-oxidoreductase Arginine and proline metabolism EC:1.5.1.2 (reversible) | L-1-Pyrroline-3-Hydroxy-5-Carboxylate + 2 H+ + NADH + 1.4627 prot_A2ABZ0 => Trans-4-Hydroxy-L-Proline + NAD+ | cytoplasm | 1.5.1.12, 1.5.1.2 | Pycr1 | -
Trans-4-Hydroxy-L-proline:NAD+ 5-oxidoreductase Arginine and proline metabolism EC:1.5.1.2 | Trans-4-Hydroxy-L-Proline + NAD+ + 0.956374 prot_A2ABZ0 => L-1-Pyrroline-3-Hydroxy-5-Carboxylate + 2 H+ + NADH | cytoplasm | 1.5.1.12, 1.5.1.2 | Pycr1 | -
Pyrroline-5-carboxylate reductase | 1-Pyrroline-5-Carboxylate + 2 H+ + NADPH + 0.301434 prot_Q3TJ21 => NADP+ + L-Proline | cytoplasm | 1.5.1.2 | Pycr2 | -
Prolyl 4-hydroxylase | 2-Oxoglutarate + Oxygen + L-Proline + 0.0185794 prot_Q3UQ81 => Trans-4-Hydroxy-L-Proline + CO2 + Succinate | cytoplasm | 1.14.11.2 | P4ha2 | -
Prolyl 4-hydroxylase | 2-Oxoglutarate + Oxygen + L-Proline + 1.84309 prot_E9Q7B0 => Trans-4-Hydroxy-L-Proline + CO2 + Succinate | cytoplasm | 1.14.11.2 | P4ha1 | -
Prolyl 4-hydroxylase | 2-Oxoglutarate + Oxygen + L-Proline + 0.291268 prot_D6RFD3 => Trans-4-Hydroxy-L-Proline + CO2 + Succinate | cytoplasm | 1.14.11.2 | P4ha3 | -
Proline dehydrogenase | FAD + L-Proline + 0.420589 prot_Q8VCZ9 => 1-Pyrroline-5-Carboxylate + FADH2 + H+ | cytoplasm | 1.5.-.-, 1.5.99.8 | Prodh2 | -
Pyrroline-5-carboxylate reductase | 1-Pyrroline-5-Carboxylate + 2 H+ + NADPH + 0.257357 prot_Q9DCC4 => NADP+ + L-Proline | cytoplasm | 1.5.1.2 | Pycr3 | -
Pyrroline-5-carboxylate reductase | 1-Pyrroline-5-Carboxylate + 2 H+ + NADPH + 0.85106 prot_A2ABZ0 => NADP+ + L-Proline | cytoplasm | 1.5.1.2 | Pycr1 | -

Genes: Aldh4a1, Amd1, Amd2, Agmat, Maoa, Maob, Azin2, Dao, Got2, Odc1, P4ha2, P4ha1, P4ha3, Pycr2, Pycr1, Mtap, Aldh1a2, Aldh7a1, Aldh1a1, Aldh3a2, Aldh9a1, Nos3, Nos1, Nos2, Pycr3, Prodh2, Prodh, Sat1, Sat2, Aoc1

Subsystem: Arginine and proline metabolism